Threonine and Lysine Metabolism in an organism or community that the file does not name
Subsystem of SRR9220169.asm1 (Gibbons-Lab/2021_microbiome_course_data), a genome-scale metabolic model of an organism or community that the file does not name. It holds 14 reactions and 15 genes.
The model file names no subsystems; reactions are grouped by the subsystem or pathway that their identifiers have in BiGG, VMH, KEGG or MetaCyc, so a group may be only a fragment of its pathway.

1. Aspartate kinase, EC 2.7.2.4
   L-Aspartate + ATP <=> 4-Phospho-L-aspartate + ADP  (cytosol)
   Genes: k141_37_141 or k141_43_55

2. Aspartate-semialdehyde dehydrogenase, EC 1.2.1.11
   L-Aspartate 4-semialdehyde + NADP+ + Phosphate <=> 4-Phospho-L-aspartate + H+ + NADPH  (cytosol)
   Genes: k141_37_142

3. L-allo-threonine dehydrogenase, EC 1.1.1.381
   L-Allo-threonine + NADP+ <=> L-2-Amino-3-oxobutanoate + H+ + NADPH  (cytosol)

4. Homoserine dehydrogenase (NADPH), EC 1.1.1.3
   L-Homoserine + NADP+ <=> L-Aspartate 4-semialdehyde + H+ + NADPH  (cytosol)
   Genes: k141_37_141 or k141_43_55

5. Dihydrodipicolinate synthase
   L-Aspartate 4-semialdehyde + Pyruvate => 2,3-Dihydrodipicolinate + 2 H2O + H+  (cytosol)
   Genes: k141_37_145

6. Dihydrodipicolinate reductase (NADPH), EC 1.3.1.26
   2,3-Dihydrodipicolinate + H+ + NADPH => NADP+ + 2,3,4,5-Tetrahydrodipicolinate  (cytosol)
   Genes: k141_37_144

7. Tetrahydrodipicolinate succinylase, EC 2.3.1.117
   H2O + Succinyl-CoA + 2,3,4,5-Tetrahydrodipicolinate => CoA + N-Succinyl-2-L-amino-6-oxoheptanedioate  (cytosol)
   Genes: k141_37_143

8. Succinyldiaminopimelate transaminase, EC 2.6.1.17
   2-Oxoglutarate + N-Succinyl-LL-2,6-diaminoheptanedioate <=> L-Glutamate + N-Succinyl-2-L-amino-6-oxoheptanedioate  (cytosol)
   Genes: k141_36_146 or k141_37_139

9. Homoserine kinase, EC 2.7.1.39
   ATP + L-Homoserine => ADP + H+ + O-Phospho-L-homoserine  (cytosol)
   Genes: k141_25_92

10. Succinyl-diaminopimelate desuccinylase, EC 3.5.1.18
   H2O + N-Succinyl-LL-2,6-diaminoheptanedioate => LL-2,6-Diaminoheptanedioate + Succinate  (cytosol)
   Genes: k141_0_57 or k141_28_5 or k141_52_76

11. Diaminopimelate epimerase, EC 5.1.1.7
   LL-2,6-Diaminoheptanedioate <=> Meso-2,6-Diaminoheptanedioate  (cytosol)
   Genes: k141_37_146

12. Diaminopimelate decarboxylase, EC 4.1.1.20
   Meso-2,6-Diaminoheptanedioate + H+ => CO2 + L-Lysine  (cytosol)
   Genes: k141_37_147

13. Threonine aldolase, EC 4.1.2.48, 4.1.2.5
   L-Threonine => Acetaldehyde + Glycine  (cytosol)
   Genes: k141_29_189

14. L-allo-Threonine Aldolase
   L-Allo-threonine => Acetaldehyde + Glycine  (cytosol)
   Genes: k141_29_189